Aminosugar metabolism in Enterococcus faecalis 12107
Subsystem of AGORA2 Enterococcus faecalis 12107, a genome-scale metabolic model of Enterococcus faecalis 12107, version 2.01. It holds 10 reactions and 13 genes.

1. N-Acetylglucosamine Kinase (ACGAMK), EC 2.7.1.59
   N-acetyl-D-glucosamine + ATP => N-acetyl-D-glucosamine 6-phosphate(2-) + ADP + H+  (cytosol)

2. N-Acetylglucosamine-6-Phosphate Deacetylase (AGDC), EC 3.5.1.25
   N-acetyl-D-glucosamine 6-phosphate(2-) + H2O => Acetate + D-Glucosamine 6-phosphate  (cytosol)
   Genes: UMM_RS09330 or UMM_RS15845

3. Glucosamine-6-Phosphate Deaminase (G6PDA), EC 3.5.99.6
   D-Glucosamine 6-phosphate + H2O => D-Fructose 6-phosphate + Ammonium  (cytosol)
   Genes: UMM_RS05615 or UMM_RS05540

4. Glutamine-Fructose-6-Phosphate Transaminase (GF6PTA), EC 2.6.1.16
   D-Fructose 6-phosphate + L-glutamine => D-Glucosamine 6-phosphate + L-glutamate  (cytosol)
   Genes: 1158664.3.1756.peg

5. UDP-N-Acetylglucosamine Diphosphorylase (UAGDP), EC 2.7.7.23
   N-Acetyl-D-glucosamine 1-phosphate + H+ + UTP => Diphosphate + UDP-N-acetyl-alpha-D-glucosamine(2-)  (cytosol)
   Genes: 1158664.3.124_5_4.peg

6. UDP-N-acetylglucosamine 2-epimerase (UAG2E), EC 5.1.3.14
   UDP-N-acetyl-alpha-D-glucosamine(2-) <=> UDP-N-acetyl-D-mannosamine  (cytosol)
   Genes: UMM_RS15360

7. beta-1,4-N-acetylmannosaminyltransferase (UACMAMAT), EC 2.4.1.187
   UDP-N-acetyl-D-mannosamine + Undecaprenyl diphospho N-acetyl-glucosamine <=> N-Acetyl-beta-D-mannosaminyl-1,4-N-acetyl-D- glucosaminyldiphosphoundecaprenol + H+ + UDP  (cytosol)

8. UDP-N-acetyl-D-glucosamine 2-epimerase (Hydrolysis) (UAG2EMA), EC 3.2.1.183, 5.1.3.14, 5.1.3.7
   H2O + UDP-N-acetyl-alpha-D-glucosamine(2-) <=> N-acetyl-D-mannosamine + H+ + UDP  (cytosol)
   Genes: UMM_RS15360

9. UDP-N-Acetylglucosamine 4-Epimerase (UAG4E), EC 5.1.3.7
   UDP-N-acetyl-alpha-D-glucosamine(2-) <=> UDP-N-acetyl-D-galactosamine(2-)  (cytosol)
   Genes: UMM_RS05780 or UMM_RS14680 or UMM_RS12490 or UMM_RS17550

10. UDP-N-acetylglucosamine 1-carboxyvinyltransferase (EC 2.5.1.7) (UAGCVT_r)
   Phosphoenolpyruvate + UDP-N-acetyl-alpha-D-glucosamine(2-) <=> phosphate + UDP-N-acetyl-3-O-(1-carboxyvinyl)-D-glucosamine  (cytosol)
   Genes: UMM_RS13850 or UMM_RS08635

Genes: UMM_RS09330, UMM_RS15845, UMM_RS05615, UMM_RS05540, 1158664.3.1756.peg, UMM_RS15360, UMM_RS05780, UMM_RS14680, UMM_RS12490, UMM_RS17550, UMM_RS13850, UMM_RS08635, 1158664.3.124_5_4.peg